One subsystem of reduced_model_S14 (LewisLabUCSD/iCHO3K), a genome-scale metabolic model of an organism or community that the file does not name: 5 reactions and 5 genes.

reaction | equation | compartment | EC | gene rule | PMID
Desmosterol Reductase | H+ + NADPH + desmosterol; 3beta-cholesta-5,24-dien-3-ol -> NADP+ + chsterol c | endoplasmic reticulum | - | Dhcr24 | -
Hydroxymethylglutaryl CoA reductase (ir) in cytosol | 2 H+ + 2 NADPH + hydroxymethylglutaryl coa c27h39n7o20p3s <-> 2 NADP+ + CoA + (r)-mevalonate; 3,5-dihydroxy-3-methylvaleric acid | cytosol | - | Hmgcr | -
mevalonate kinase (atp) cytosol | atp c10h12n5o13p3 + (r)-mevalonate; 3,5-dihydroxy-3-methylvaleric acid -> H+ + adp c10h12n5o10p2 + r 5 phosphomevalonate c6h10o7p | cytosol | - | Mvk | -
phosphomevalonate kinase, cytosol | atp c10h12n5o13p3 + r 5 phosphomevalonate c6h10o7p -> adp c10h12n5o10p2 + r 5 diphosphomevalonate c6h10o10p2 | cytosol | - | Pmvk | -
diphosphomevalonate decarboxylase, cytosol | atp c10h12n5o13p3 + r 5 diphosphomevalonate c6h10o10p2 -> co2 + phosphate + adp c10h12n5o10p2 + isopentenyl diphosphate | cytosol | - | Mvd | -

Subsystem: SQUALENE AND CHOLESTEROL SYNTHESIS